phaeogem Ectocarpus sp6 SP: adenosine nucleotides degradation I
Organism: Ectocarpus
7 reactions and 23 genes.

1. AMP aminohydrolase
   H+ + AMP + H2O → IMP + ammonium  (cytosol)
   Genes: (Ecto_sp6_S_contig156_4302_1) or (Ecto_sp6_S_contig156_4301_1)

2. IMP:NAD+ oxidoreductase
   IMP + H2O + NAD+ ⇌ XMP + NADH + H+  (cytosol)
   Genes: (Ecto_sp6_S_contig343_10253_1 and Ecto_sp6_S_contig58_14393_1) or (Ecto_sp6_S_contig145_3821_1) or (Ecto_sp6_S_contig343_10253_1) or (Ecto_sp6_S_contig54_14000_1) or (Ecto_sp6_S_contig58_14392_1)

3. Xanthosine 5'-phosphate phosphohydrolase
   XMP + H2O → xanthosine + phosphate  (cytosol)
   Genes: (Ecto_sp6_S_contig21_6543_1) or (Ecto_sp6_S_contig160_4624_1) or (Ecto_sp6_S_contig4_11446_1) or (Ecto_sp6_S_contig86_17737_1) or (Ecto_sp6_S_contig20_6248_1) or (Ecto_sp6_S_contig146_3845_1) or (Ecto_sp6_S_contig3_8798_1) or (Ecto_sp6_S_contig36_10554_1) or (Ecto_sp6_S_contig40_11763_1) or (Ecto_sp6_S_contig30_9266_1) or (Ecto_sp6_S_contig19_5406_1)

4. purine nucleosidase
   xanthosine + H2O → D-ribofuranose + xanthine  (cytosol)
   Genes: (Ecto_sp6_S_contig37_10755_1) or (Ecto_sp6_S_contig9_18081_1) or (Ecto_sp6_S_contig20_6345_1 and Ecto_sp6_S_contig12_2197_1)

5. xanthine:NAD+ oxidoreductase
   xanthine + NAD+ + H2O ⇌ urate + NADH + H+  (cytosol)
   Genes: Ecto_sp6_S_contig2_5916_1

6. Inosine 5'-monophosphate phosphohydrolase
   IMP + H2O → inosine + phosphate  (cytosol)
   Genes: (Ecto_sp6_S_contig86_17737_1) or (Ecto_sp6_S_contig20_6248_1) or (Ecto_sp6_S_contig21_6543_1) or (Ecto_sp6_S_contig146_3845_1) or (Ecto_sp6_S_contig160_4624_1) or (Ecto_sp6_S_contig4_11446_1) or (Ecto_sp6_S_contig19_5406_1) or (Ecto_sp6_S_contig3_8798_1) or (Ecto_sp6_S_contig36_10554_1) or (Ecto_sp6_S_contig40_11763_1) or (Ecto_sp6_S_contig30_9266_1)

7. Xanthine:NAD+ oxidoreductase
   hypoxanthine + NAD+ + H2O → xanthine + NADH + H+  (cytosol)
   Genes: Ecto_sp6_S_contig2_5916_1

Genes: Ecto_sp6_S_contig156_4302_1, Ecto_sp6_S_contig156_4301_1, Ecto_sp6_S_contig343_10253_1, Ecto_sp6_S_contig58_14393_1, Ecto_sp6_S_contig145_3821_1, Ecto_sp6_S_contig54_14000_1, Ecto_sp6_S_contig58_14392_1, Ecto_sp6_S_contig86_17737_1, Ecto_sp6_S_contig20_6248_1, Ecto_sp6_S_contig21_6543_1, Ecto_sp6_S_contig146_3845_1, Ecto_sp6_S_contig160_4624_1, Ecto_sp6_S_contig4_11446_1, Ecto_sp6_S_contig19_5406_1, Ecto_sp6_S_contig3_8798_1, Ecto_sp6_S_contig36_10554_1, Ecto_sp6_S_contig40_11763_1, Ecto_sp6_S_contig30_9266_1, Ecto_sp6_S_contig2_5916_1, Ecto_sp6_S_contig37_10755_1, Ecto_sp6_S_contig9_18081_1, Ecto_sp6_S_contig20_6345_1, Ecto_sp6_S_contig12_2197_1